Sulfur cycle - Bacillus velezensis UCMB5113
KEGG pathway bamn01320
Organism: Bacillus velezensis UCMB5113 (Prokaryotes > Bacteria > Bacilli > Bacillus)
Projected from a reference pathway through KEGG orthologs, so not all of it need apply to this organism.
Class: Pathway map

[Assimilatory sulfate reduction, sulfate => H2S (module M00176, complete in this genome)]
(1) Sulfate => Adenylyl sulfate. ATP + Sulfate <=> Diphosphate + Adenylyl sulfate (R00529, EC 2.7.7.4). Catalysed by sulfate adenylyltransferase: sat (BASU_1498).
(2) Adenylyl sulfate => 3'-Phosphoadenylyl sulfate. ATP + Adenylyl sulfate <=> ADP + 3'-Phosphoadenylyl sulfate (R00509, EC 2.7.1.25). Catalysed by adenylylsulfate kinase: cysC (BASU_1499).
(3) 3'-Phosphoadenylyl sulfate => Sulfite. Thioredoxin + 3'-Phosphoadenylyl sulfate <=> Thioredoxin disulfide + Sulfite + Adenosine 3',5'-bisphosphate (R02021, EC 1.8.4.8). Catalysed by phosphoadenosine phosphosulfate reductase: cysH (BASU_1496).
(4) Sulfite => Hydrogen sulfide. Hydrogen sulfide + 3 NADP+ + 3 H2O <=> Sulfite + 3 NADPH + 3 H+ (R00858, EC 1.8.1.2). Catalysed by sulfite reductase (NADPH) flavoprotein alpha-component: cysJ (BASU_2979); sulfite reductase (NADPH) hemoprotein beta-component: cysI (BASU_2978).

[Further reactions]
- Hydrogen sulfide => L-Cysteine. O-Acetyl-L-serine + Hydrogen sulfide <=> L-Cysteine + Acetate (R00897, EC 2.5.1.47). Catalysed by cysteine synthase: cysK (BASU_0077), ytkP (BASU_2652).

[Other genes on the map]
- BASU_0474: thiosulfate dehydrogenase (quinone) large subunit [K16937; EC 1.8.5.2]

[Modules complete in this genome]
- Cysteine biosynthesis, serine => cysteine (M00021)
- Assimilatory sulfate reduction, sulfate => H2S (M00176)
